One subsystem of AGORA 1.03 Staphylococcus haemolyticus JCSC1435, a genome-scale metabolic model of Staphylococcus haemolyticus JCSC1435: 9 reactions and 6 genes.

1. 5aizc decarboxylase
   5-amino-1-(5-phospho-D-ribosyl)imidazole-4-carboxylate + proton → 5-amino-1-(5-phospho-D-ribosyl)imidazole + carbon dioxide  (cytosol)
   Genes: (g.652.peg.182 and unknown gene) or g.652.peg.182

2. adenosine hydrolase, EC 3.2.2.1, 3.2.2.7, 3.2.2.8
   Adenosine + Water → Adenine + D-ribose  (cytosol)
   Genes: g.652.peg.2442

3. Purine-Nucleoside Phosphorylase (Deoxyadenosine), EC 2.4.2.1
   2-deoxyadenosine + hydrogenphosphate ⇌ 2-Deoxy-D-ribose 1-phosphate + Adenine  (cytosol)
   Genes: g.652.peg.2159

4. Purine-Nucleoside Phosphorylase (Deoxyguanosine), EC 2.4.2.1, 2.4.2.4
   Deoxyguanosine + hydrogenphosphate ⇌ 2-Deoxy-D-ribose 1-phosphate + Guanine  (cytosol)
   Genes: g.652.peg.2159

5. Purine-Nucleoside Phosphorylase (Deoxyinosine), EC 2.4.2.1, 2.4.2.4
   Deoxyinosine + hydrogenphosphate ⇌ 2-Deoxy-D-ribose 1-phosphate + Hypoxanthine  (cytosol)
   Genes: g.652.peg.2159

6. Purine-Nucleoside Phosphorylase (Inosine), EC 2.4.2.1, 2.4.2.15
   Inosine + hydrogenphosphate ⇌ Hypoxanthine + alpha-D-Ribose 1-phosphate  (cytosol)
   Genes: g.652.peg.2159

7. Purine-Nucleoside Phosphorylase (Guanosine), EC 2.4.2.1, 2.4.2.15
   Guanosine + hydrogenphosphate ⇌ Guanine + alpha-D-Ribose 1-phosphate  (cytosol)
   Genes: g.652.peg.2159

8. 5-Nucleotidase (IMP), EC 3.1.3.5, 3.1.3.99
   Water + IMP → Inosine + hydrogenphosphate  (cytosol)
   Genes: g.652.peg.1670

9. xanthine phosphoribosyltransferase, EC 2.4.2.22, 2.4.2.8
   5-Phospho-alpha-D-ribose 1-diphosphate + Xanthine → Diphosphate + Xanthosine 5-phosphate  (cytosol)
   Genes: g.652.peg.1540 or g.652.peg.1774

Subsystem: Purine catabolism